# Carbon fixation pathways in prokaryotes - Paenibacillus sp. FA6
KEGG pathway pafa00720
Organism: Paenibacillus sp. FA6 (Prokaryotes > Bacteria > Bacilli > Paenibacillus)
Genes are placed on KEGG's reference pathway by orthology. The organism may not use every step.
Only part of this genome's gene assignments is listed here.
Class: Metabolism > Energy metabolism

Reactions
Acetyl-CoA => Malonyl-CoA. ATP + Acetyl-CoA + HCO3- <=> ADP + Orthophosphate + Malonyl-CoA (R00742, EC 6.4.1.2). Catalysed by acetyl-CoA carboxylase, biotin carboxylase subunit: accC (ACP8HI_12605).
Succinate <=> Fumarate. Quinone + Succinate <=> Hydroquinone + Fumarate (R02164, EC 1.3.5.1). Catalysed by succinate dehydrogenase iron-sulfur subunit: sdhB (ACP8HI_15925).
Fumarate <=> (S)-Malate. (S)-Malate <=> Fumarate + H2O (R01082, EC 4.2.1.2). Catalysed by fumarate hydratase, class II: fumC (ACP8HI_24480).
Succinate => Succinyl-CoA. ATP + Succinate + CoA <=> ADP + Orthophosphate + Succinyl-CoA (R00405, EC 6.2.1.5). Catalysed by succinyl-CoA synthetase alpha subunit: sucD (ACP8HI_05515); succinyl-CoA synthetase beta subunit: sucC (ACP8HI_05510).
2-Oxoglutarate => Isocitrate. Isocitrate + NADP+ <=> 2-Oxoglutarate + CO2 + NADPH + H+ (R00267, EC 1.1.1.42). Catalysed by isocitrate dehydrogenase: icd (ACP8HI_02785).
Acetyl-CoA <=> Acetyl phosphate. Acetyl-CoA + Orthophosphate <=> CoA + Acetyl phosphate (R00230, EC 2.3.1.8). Catalysed by putative phosphotransacetylase: pduL (ACP8HI_05980).
Acetate => Acetyl-CoA. ATP + Acetate + CoA <=> AMP + Diphosphate + Acetyl-CoA (R00235, EC 6.2.1.1). Catalysed by acetyl-CoA synthetase: acsA (ACP8HI_13335).
